model_Lplantarum_diamond_auto (BioSystemsUM/merlinv4_paper): Starch and sucrose metabolism
Organism: Lactiplantibacillus plantarum WCFS1
13 reactions and 19 genes.

1. Starch + Orthophosphate <=> Amylose + D-Glucose 1-phosphate (R02111__in), EC 2.4.1.1
   Orthophosphate + Starch <=> D-Glucose 1-phosphate + Amylose  (inside)
   Genes: lp_0024

2. UTP + D-Glucose 1-phosphate <=> Diphosphate + UDP-glucose (R00289__in), EC 2.7.7.64, 2.7.7.9
   D-Glucose 1-phosphate + UTP <=> Diphosphate + UDP-glucose  (inside)
   Genes: lp_0757

3. ATP + D-Glucose 1-phosphate <=> Diphosphate + ADP-glucose (R00948__in), EC 2.7.7.27
   D-Glucose 1-phosphate + ATP <=> Diphosphate + ADP-glucose  (inside)
   Genes: lp_0021

4. D-Glucose 1-phosphate <=> D-Glucose 6-phosphate (R08639__in), EC 5.4.2.2, 5.4.2.5
   D-Glucose 1-phosphate <=> D-Glucose 6-phosphate  (inside)
   Genes: lp_0764

5. D-Glucose 6-phosphate <=> D-Fructose 6-phosphate (R00771__in), EC 5.3.1.9
   D-Glucose 6-phosphate <=> D-Fructose 6-phosphate  (inside)
   Genes: lp_2502

6. ATP + D-Fructose <=> ADP + D-Fructose 6-phosphate (R00760__in), EC 2.7.1.1, 2.7.1.4
   ATP + D-Fructose <=> ADP + D-Fructose 6-phosphate  (inside)
   Genes: lp_0184 or lp_3637

7. Sucrose 6-phosphate + H2O <=> D-Fructose + D-Glucose 6-phosphate (R03921__in), EC 3.2.1.26
   H2O + Sucrose 6-phosphate <=> D-Glucose 6-phosphate + D-Fructose  (inside)
   Genes: lp_0187

8. beta-D-Glucose 1-phosphate <=> D-Glucose 6-phosphate (R11310__in), EC 5.4.2.6
   beta-D-Glucose 1-phosphate <=> D-Glucose 6-phosphate  (inside)
   Genes: lp_0066 or lp_0027

9. Sucrose + H2O <=> D-Fructose + D-Glucose (R00801__in), EC 3.2.1.26, 3.2.1.20, 3.2.1.10, 3.2.1.48
   H2O + Sucrose <=> D-Glucose + D-Fructose  (inside)
   Genes: lp_3220 or lp_0193 or lp_3627 or lp_0187 or lp_0189 or lp_0263 or lp_3641 or lp_0174 or lp_3534

10. Isomaltose + H2O <=> alpha-D-Glucose + D-Glucose (R01718__in), EC 3.2.1.10
   H2O + Isomaltose <=> alpha-D-Glucose + D-Glucose  (inside)
   Genes: lp_0193 or lp_0189

11. Maltose + H2O <=> 2 D-Glucose (R00028__in), EC 3.2.1.20
   H2O + Maltose <=> 2 D-Glucose  (inside)
   Genes: lp_0174 or lp_3641 or lp_3627 or lp_0263 or lp_3534 or lp_3220

12. Maltodextrin + H2O <=> Maltose (R11262__in), EC 3.2.1.133, 3.2.1.2, 3.2.1.1
   H2O + Maltodextrin <=> Maltose  (inside)
   Genes: lp_0179

13. Starch <=> Dextrin + Maltose (R02112__in), EC 3.2.1.133, 3.2.1.2, 3.2.1.1
   Starch <=> Dextrin + Maltose  (inside)
   Genes: lp_0179

Genes: lp_0757, lp_0024, lp_0179, lp_0021, lp_0184, lp_3637, lp_2502, lp_3220, lp_0193, lp_3627, lp_0187, lp_0189, lp_0263, lp_3641, lp_0174, lp_3534, lp_0764, lp_0066, lp_0027